GCF_001425355 (apachecolab/GEM-Generation-Pipeline): Amino acids and related molecules
Organism: an organism or community that the file does not name
12 reactions and 7 genes.
The model file names no subsystems; reactions are grouped by the subsystem or pathway that their identifiers have in BiGG, VMH, KEGG or MetaCyc, so a group may be only a fragment of its pathway.

1. Acetylornithine deacetylase (ACODA_1), EC 3.5.1.14, 3.5.1.16
   N2-Acetyl-L-ornithine + H2O -> Acetate + L Ornithine  (cytosol)
   Genes: WP_055979834.1
   Rhea 15941, 15942; KEGG R00669; MetaNetX MNXR95377

2. Ornithine transacetylase (ORNTAC_1), EC 2.3.1.35
   N2-Acetyl-L-ornithine + L-Glutamate <-> N-Acetyl-L-glutamate + L Ornithine  (cytosol)
   Rhea 15349, 15350; KEGG R02282; MetaNetX MNXR102221

3. 3 hydroxyisobutyrate dehydrogenase (HIBD)
   3-Hydroxy-2-methylpropanoate + NAD+ -> 2-Methyl-3-oxopropanoate + H+ + NADH  (cytosol)
   Genes: WP_055980600.1
   MetaNetX MNXR100632

4. Imidazole glycerol 3 phosphate synthase (IG3PS_1), EC 2.4.2.-, 4.1.3.-
   L-Glutamine + 5-[(5-phospho-1-deoxyribulos-1-ylamino)methylideneamino]-1-(5-phosphoribosyl)imidazole-4-carboxamide -> 5-Amino-1-(5-Phospho-D-ribosyl)imidazole-4-carboxamide + D-erythro-1-(Imidazol-4-yl)glycerol 3-phosphate + L-Glutamate + H+  (cytosol)
   Genes: WP_055987009.1
   Rhea 24793, 24794; KEGG R04558; MetaNetX MNXR100811

5. Imidazolonepropionase (IZPN_1), EC 3.5.2.7
   4-Imidazolone-5-propanoate + H2O -> N-Formimidoyl-L-glutamate  (cytosol)
   Genes: WP_055981620.1
   Rhea 23660, 23661; KEGG R02288; MetaNetX MNXR100896

6. L amino acid ligase  L glycine L glycine (LAAL1)
   ATP + 2 Glycine -> ADP + Glycylglycine + H+ + Phosphate  (cytosol)
   MetaNetX MNXR100956

7. L methionine R oxide reductase  trdrd (METSR_R1)
   L methionine R oxide + Reduced thioredoxin -> H2O + L-Methionine + Oxidized thioredoxin  (cytosol)
   MetaNetX MNXR101485

8. L methionine S oxide reductase  trdrd (METSR_S1), EC 1.8.4.13, 1.8.4.14
   L Methionine S oxide + Reduced thioredoxin -> H2O + L-Methionine + Oxidized thioredoxin  (cytosol)
   Genes: WP_055983533.1
   KEGG R02025; MetaNetX MNXR101484

9. Methylmalonate semialdehyde dehydrogenase  acylating (MMSDHir)
   CoA + S Methylmalonate semialdehyde + NAD+ -> CO2 + NADH + Propanoyl-CoA  (cytosol)
   MetaNetX MNXR101667

10. Phosphoribosyl AMP cyclohydrolase (PRAMPC_1), EC 3.5.4.19
   H2O + 1-(5-Phosphoribosyl)-AMP -> 1-(5-Phosphoribosyl)-5-[(5-phosphoribosylamino)methylideneamino]imidazole-4-carboxamide  (cytosol)
   Genes: WP_055987012.1
   Rhea 20049, 20050; KEGG R04037; MetaNetX MNXR103154

11. 5 deoxyribos 5 ylhomocysteinase (RHCYS), EC 4.4.1.21
   H2O + S-Ribosyl-L-homocysteine -> L-Homocysteine + D-Ribose  (cytosol)
   MetaNetX MNXR104027

12. Tryptophanase  L cysteine (TRPAS1), EC 4.4.1.1, 4.4.1.28, 4.4.1.8
   L-Cysteine + H2O -> Hydrogen sulfide + Ammonium + Pyruvate  (cytosol)
   Genes: WP_055987991.1
   Rhea 24931, 24932; KEGG R00782; MetaNetX MNXR96994